Pentose and glucuronate interconversions - Streptococcus thermophilus LMD-9
KEGG pathway ste00040
Organism: Streptococcus thermophilus LMD-9 (Prokaryotes > Bacteria > Bacilli > Streptococcus)
Projected from a reference pathway through KEGG orthologs, so not all of it need apply to this organism.
Class: Metabolism > Carbohydrate metabolism

## Reactions
  UDP-glucose <=> UDP-glucuronate. UDP-glucose + H2O + 2 NAD+ <=> UDP-glucuronate + 2 NADH + 2 H+ (R00286, EC 1.1.1.22). Catalysed by UDPglucose 6-dehydrogenase: STER_0150.
  D-Glucose 1-phosphate => UDP-glucose. UTP + D-Glucose 1-phosphate <=> Diphosphate + UDP-glucose (R00289, EC 2.7.7.9). Catalysed by UTP--glucose-1-phosphate uridylyltransferase: STER_1810.
  D-Ribulose 5-phosphate <=> D-Xylulose 5-phosphate (R01529, EC 5.1.3.1). Catalysed by ribulose-phosphate 3-epimerase: STER_1769.
